Butanoate metabolism - Thauera sp. JM12B12
KEGG pathway thaj00650
Organism: Thauera sp. JM12B12 (Prokaryotes > Bacteria > Betaproteobacteria > Thauera)
The steps and any description are KEGG's general ones. This genome's genes are matched to them by orthology.
Only part of this genome's gene assignments is listed here.
Class: Metabolism > Carbohydrate metabolism

## Reactions
- Pyruvate => (S)-2-Acetolactate. (S)-2-Acetolactate + CO2 <=> 2 Pyruvate (R00226, EC 2.2.1.6). Catalysed by acetolactate synthase I/III small subunit: ilvN (AAG895_06565), ilvN (AAG895_12725).
